trans, trans-farnesyl diphosphate biosynthesis in Streptococcus gallolyticus subsp. gallolyticus DSM 16831
Subsystem of Generated by homology with MetaCyc database (JunGeng/Microbiota-D3), a genome-scale metabolic model of Streptococcus gallolyticus subsp. gallolyticus DSM 16831. It holds 3 reactions and 2 genes.

1. isopentenyl-diphosphate Delta-isomerase;isopentenyl-diphosphate delta-isomerase;isopentenyl diphosphate isomerase;isopentenyl pyrophosphate isomerase;IPP isomerase (IPPISOM-RXN), EC 5.3.3.2
   isopentenyl diphosphate <-> dimethylallyl diphosphate  (system)
   Genes: fni [WP_009854366.1]

2. geranyl pyrophosphate synthase;dimethylallyltransferase;geranylpyrophosphate synthase;geranyl diphosphate synthase;dimethylallyltranstransferase (GPPSYN-RXN), EC 2.5.1.1
   dimethylallyl diphosphate + isopentenyl diphosphate -> geranyl diphosphate + diphosphate  (system)
   Genes: WP_077496474.1

3. farnesyl diphosphate synthase;omega,E,E-farnesyl diphosphate synthase;farnesyl pyrophosphate synthase (FPPSYN-RXN), EC 2.5.1.10
   isopentenyl diphosphate + geranyl diphosphate -> (2E,6E)-farnesyl diphosphate + diphosphate  (system)
   Genes: WP_077496474.1